# Cardiolipin Biosynthesis CL(18:2(9Z,12Z)/16:0/14:0/22:5(7Z,10Z,13Z,16Z,19Z)) (SMP0656640)

Organism: Rattus norvegicus
Category: Metabolite Pathway / Metabolic
Propagated by homology from SMP0216834

## Summary
Cardiolipin (CL) is an important component of the inner mitochondrial membrane where it constitutes about 20% of the total lipid composition. It is essential for the optimal function of numerous enzymes that are involved in mitochondrial energy metabolism (Wikipedia). Cardiolipin biosynthesis occurs mainly in the mitochondria, but there also exists an alternative synthesis route for CDP-diacylglycerol that takes place in the endoplasmic reticulum. This second route may supplement this pathway. All membrane-localized enzymes are coloured dark green in the image. First, dihydroxyacetone phosphate (or glycerone phosphate) from glycolysis is used by the cytosolic enzyme glycerol-3-phosphate dehydrogenase [NAD(+)] to synthesize sn-glycerol 3-phosphate. Second, the mitochondrial outer membrane enzyme glycerol-3-phosphate acyltransferase esterifies an acyl-group to the sn-1 position of sn-glycerol 3-phosphate to form 1-acyl-sn-glycerol 3-phosphate (lysophosphatidic acid or LPA). Third, the enzyme 1-acyl-sn-glycerol-3-phosphate acyltransferase converts LPA into phosphatidic acid (PA or 1,2-diacyl-sn-glycerol 3-phosphate) by esterifying an acyl-group to the sn-2 position of the glycerol backbone. PA is then transferred to the inner mitochondrial membrane to continue cardiolipin synthesis. Fourth, magnesium-dependent phosphatidate cytidylyltransferase catalyzes the conversion of PA into CDP-diacylglycerol. Fifth, CDP-diacylglycerol--glycerol-3-phosphate 3-phosphatidyltransferase synthesizes phosphatidylglycerophosphate (PGP). Sixth, phosphatidylglycerophosphatase and protein-tyrosine phosphatase dephosphorylates PGP to form phosphatidylglycerol (PG). Last, cardiolipin synthase catalyzes the synthesis of cardiolipin by transferring a phosphatidyl group from a second CDP-diacylglycerol to PG. It requires a divalent metal cation cofactor.

## References
PMID 15057822, PMID 22673903, PMID 15489334, PMID 15632090